Bacterial secretion system - Bifidobacterium breve JCM 7017
KEGG pathway bbrj03070
Organism: Bifidobacterium breve JCM 7017 (Prokaryotes > Bacteria > Actinomycetota > Bifidobacterium)
Genes are placed on KEGG's reference pathway by orthology. The organism may not use every step.
Class: Environmental Information Processing > Membrane transport

Genes
* B7017_1924: Protein translocase subunit secE [K03073]
* B7017_0994: Protein translocase subunit secG [K03075]
* B7017_1817: Protein translocase subunit secY [K03076]
* B7017_0975: Protein translocase subunit YajC [K03210]
* B7017_2128: Inner membrane protein (Preprotein translocase subunit YidC) [K03217]
* B7017_1149: Protein translocase subunit secA [K03070; EC 7.4.2.8]
* B7017_0226: Cell division protein ftsY [K03110]
* B7017_0337: Signal recognition particle, subunit FFH/SRP54 [K03106; EC 3.6.5.4]
* B7017_1725: TraG/TraD family [K03205; EC 7.4.2.8]
